# Cardiolipin Biosynthesis CL(14:1(9Z)/15:0/20:1(13Z)/23:1(11Z)) (SMP0009953, PW010811)

Organism: Saccharomyces cerevisiae
Category: Metabolite Pathway / Metabolic

## Description
The biosynthesis of cardiolipin (CL) begins in the endoplasmic reticulum. Glycerone phosphate interacts with an NADPH resulting in the release of NADP and glycerol 3-phosphate. Glycerol 3-phosphate reacts with glycerol-3-phosphate O-acyltransferase resulting in the release of 1-acyl-sn-glycerol 3-phosphate (lysophosphatidic acid or LysoPA). The resulting compound reacts with an acyl-CoA via lysophosphatidate acyltransferase, resulting in the release of a phosphatidic acid (PA or 1,2-diacyl-sn-glycerol 3-phosphate). Phosphatidic acid is transported to the mitochondrial outer membrane. Once in, it gets transported into the mitochondrial inner membrane. The phosphatidic acid reacts with cytidine triphosphate through a phosphatidate cytidyltransferase resulting in the release of a CDP-diacylglycerol (CDP-DG). The resulting compound reacts with a glycerol 3-phosphate through a CDP-diacylglycerol-glycerol-3-phosphate 3-phosphatidyltransferase resulting in the release of cytidine monophosphate and phosphatidylglycerophosphate (PGP). PGP reacts with phosphatidylglycerophosphatase GEP4 resulting in the release of phosphatidylglycerol (PG). PG reacts with a CDP-DG through a cardiolipin synthase resulting in the release of CL and cytidine monophosphate. Cardiolipin remodelling begins with the removal of an acyl chain to form 1-monolysocardiolipin (1-MLCL) via the lipase Cld1p. This is followed by the enzyme Taz1p transferring an acyl chain from a phospholipid (e.g. phosphatidylcholine) to reform cardiolipin.

## Steps
1. Hydrogen Ion + Glycerone phosphate + NADPH => NADP + Glycerol 3-phosphate
2. (2E)-Hexadecenoyl-CoA + Glycerol 3-phosphate => Coenzyme A + 1-palmitoylglycerol 3-phosphate; catalysed by Glycerol-3-phosphate O-acyltransferase (GPT2, SCT1)
3. Palmityl-CoA + 1-palmitoylglycerol 3-phosphate => Coenzyme A + PA(14:1(9Z)/15:0); catalysed by oleoyl-CoA: lysophosphatidate acyltransferase (LOA1, ALE1, TGL4, SLC1, TGL5)
4. Transport: PA(14:1(9Z)/15:0) [Endoplasmic Reticulum] => PA(14:1(9Z)/15:0) [Mitochondrial Outer Membrane]; transporter: ERMES COMPLEX (MMM1, MDM12, MDM10, MDM34)
5. Transport: PA(14:1(9Z)/15:0) [Mitochondrial Outer Membrane] => PA(14:1(9Z)/15:0) [Inner Membrane]; transporter: Ups1/Mdm35p heterodimer (UPS1, MDM35)
6. Cytidine triphosphate + Hydrogen Ion + PA(14:1(9Z)/15:0) => CDP-DG(14:1(9Z)/15:0) + Pyrophosphate; catalysed by Phosphatidate cytidylyltransferase (CDS1, TAM41); EC 2.7.7.41
7. CDP-DG(14:1(9Z)/15:0) + Glycerol 3-phosphate => Cytidine monophosphate + PGP(16:0/16:0) + Hydrogen Ion; catalysed by CDP-diacylglycerol--glycerol-3-phosphate 3-phosphatidyltransferase (PGS1); EC 2.7.8.5
8. Water + PGP(16:0/16:0) => PG(16:0/16:0) + Phosphate; catalysed by Phosphatidylglycerophosphatase GEP4, mitochondrial (GEP4); EC 3.1.3.27
9. PG(16:0/16:0) + CDP-DG(20:1(13Z)/23:1(11Z)) => Cytidine monophosphate + Hydrogen Ion + CL(14:1(9Z)/15:0/20:1(13Z)/23:1(11Z)); catalysed by Cardiolipin synthase (CMP-forming) (CRD1); EC 2.7.8.41
10. CL(14:1(9Z)/15:0/20:1(13Z)/23:1(11Z)) => CL(14:1(9Z)/15:0/20:1(13Z)/23:1(11Z)) (the change is not specified)
11. CL(14:1(9Z)/15:0/20:1(13Z)/23:1(11Z)) => 1-MLCL(0:0/16:0/16:0/16:0); catalysed by lipase Cldp1 (CENPK1137D_3078)
12. 1-MLCL(0:0/16:0/16:0/16:0) => 2-MLCL(16:0/16:0/16:0/0:0)
13. 2-MLCL(16:0/16:0/16:0/0:0) => 2-MLCL(16:0/16:0/16:0/0:0) (the change is not specified)
14. 2-MLCL(16:0/16:0/16:0/0:0) => CL(14:1(9Z)/15:0/20:1(13Z)/23:1(11Z)); catalysed by transacylase Taz1p (CENPK1137D_1833)

## Proteins
Glycerol-3-phosphate O-acyltransferase 2 (GPT2, P36148); Glycerol-3-phosphate O-acyltransferase 1 (SCT1, P32784); acyl-CoA:lyso-phospholipid acyltransferase (ALE1, Q08548); Probable 1-acyl-sn-glycerol-3-phosphate acyltransferase (SLC1, P33333); Lipase 4 (TGL4, P36165); Lysophosphatidic acid:oleoyl-CoA acyltransferase 1 (LOA1, Q06508); Lipase 5 (TGL5, Q12043); CDP-diacylglycerol--glycerol-3-phosphate 3-phosphatidyltransferase (PGS1, P25578); Phosphatidate cytidylyltransferase, mitochondrial (TAM41, P53230); Phosphatidylglycerophosphatase GEP4, mitochondrial (GEP4, P38812); Protein UPS1, mitochondrial (UPS1, Q05776); Mitochondrial distribution and morphology protein 34 (MDM34, P53083); Phosphatidate cytidylyltransferase (CDS1, P38221); Mitochondrial distribution and morphology protein 35 (MDM35, O60200); Maintenance of mitochondrial morphology protein 1 (MMM1, P41800); Mitochondrial distribution and morphology protein 10 (MDM10, P18409); Mitochondrial distribution and morphology protein 12 (MDM12, Q92328); Cardiolipin synthase (CMP-forming) (CRD1, Q07560); lipase Cldp1 (CENPK1137D_3078, N1P9W4); transacylase Taz1p (CENPK1137D_1833, N1NWI7)

## Metabolites
(2E)-Hexadecenoyl-CoA; 1-MLCL(0:0/16:0/16:0/16:0); 1-palmitoylglycerol 3-phosphate; 2-MLCL(16:0/16:0/16:0/0:0); CDP-DG(14:1(9Z)/15:0); CDP-DG(20:1(13Z)/23:1(11Z)); CL(14:1(9Z)/15:0/20:1(13Z)/23:1(11Z)); Coenzyme A; Cytidine monophosphate; Cytidine triphosphate; Glycerol 3-phosphate; Glycerone phosphate; Hydrogen Ion; NADP; NADPH; PA(14:1(9Z)/15:0); PG(16:0/16:0); PGP(16:0/16:0); Palmityl-CoA; Phosphate; Pyrophosphate; Water

## References
PMID 8196651, PMID 7961476, PMID 15210723, PMID 7476212, PMID 8789261, PMID 9169874, PMID 11544256, PMID 8196765, PMID 24374639, PMID 7608137, PMID 1332308, PMID 8972579, PMID 8203164